salinosporamide A biosynthesis in an organism or community that the file does not name
Subsystem of filtered-Reactions.tbl (DriesClose/Validation-PaRMMoSaHN), a genome-scale metabolic model of an organism or community that the file does not name. It holds 11 reactions and 2 genes.

reaction | equation | compartment | EC | gene rule | PMID
rxn01138_c0: Adenosine:phosphate alpha-D-ribosyltransferase | Phosphate + Adenosine <=> Adenine + Ribose 1-phosphate | cytosol | 2.4.2.1 | MAHDIM_05750 | -
rxn01859_c0: Deoxyadenosine:orthophosphate ribosyltransferase | Phosphate + Deoxyadenosine <=> Adenine + deoxyribose-1-phosphate | cytosol | 2.4.2.1 | MAHDIM_05750 | -
rxn01446_c0: Deoxyguanosine:orthophosphate ribosyltransferase | Phosphate + Deoxyguanosine <=> Guanine + deoxyribose-1-phosphate | cytosol | 2.4.2.2, 2.4.2.4 | MAHDIM_05750 or MAHDIM_07850 | -
rxn01548_c0: guanosine:phosphate alpha-D-ribosyltransferase | Phosphate + Guanosine <=> Ribose 1-phosphate + Guanine | cytosol | 2.4.2.1 | MAHDIM_05750 | -
rxn01358_c0: inosine:phosphate alpha-D-ribosyltransferase | Phosphate + Inosine <=> Ribose 1-phosphate + HYXN | cytosol | 2.4.2.1 | MAHDIM_05750 | -
rxn01985_c0: Deoxyinosine:orthophosphate ribosyltransferase | Phosphate + Deoxyinosine <=> HYXN + deoxyribose-1-phosphate | cytosol | 2.4.2.2, 2.4.2.4 | MAHDIM_05750 or MAHDIM_07850 | -
rxn01799_c0: deoxyuridine:orthophosphate 2-deoxy-D-ribosyltransferase | Phosphate + Deoxyuridine <=> Uracil + deoxyribose-1-phosphate | cytosol | 2.4.2.2, 2.4.2.4 | MAHDIM_05750 or MAHDIM_07850 | -
rxn01684_c0: purine-nucleoside:phosphate ribosyltransferase | Phosphate + Nebularine <=> Ribose 1-phosphate + Purine | cytosol | 2.4.2.1 | MAHDIM_05750 | -
rxn01646_c0: N-Ribosylnicotinamide:orthophosphate ribosyltransferase | Phosphate + N-Ribosylnicotinamide => H+ + Ribose 1-phosphate + Nicotinamide | cytosol | 2.4.2.1 | MAHDIM_05750 | -
rxn01647_c0: Nicotinate D-ribonucleoside:orthophosphate ribosyltransferase | Phosphate + Nicotinate D-ribonucleoside => H+ + Ribose 1-phosphate + Niacin | cytosol | 2.4.2.1 | MAHDIM_05750 | -
rxn01649_c0: Xanthosine:orthophosphate ribosyltransferase | Phosphate + Xanthosine => Ribose 1-phosphate + XAN | cytosol | 2.4.2.1 | MAHDIM_05750 | -